72759.16 (emmamglass/PATHGENN): superpathway of phospholipid biosynthesis I (bacteria)
Organism: Staphylococcus aureus
3 reactions.
The model file names no subsystems; reactions are grouped by the subsystem or pathway that their identifiers have in BiGG, VMH, KEGG or MetaCyc, so a group may be only a fragment of its pathway.

1. Acyl-Coa:Sn-Glycerol-3-Phosphate 1-O-Acyltransferase (rxn10204_c), EC 2.3.1.15
   Glycerol-3-phosphate + strcoa => 1-octadecanoyl-sn-glycerol 3-phosphate + CoA  (cytosol)

2. 1-Acylglycerolphosphate Acyltransferase (rxn37219_c), EC 2.3.1.51
   strcoa + 1-octadecanoyl-sn-glycerol 3-phosphate => CoA + (2R)-2,3-bis(octadecanoyloxy)propyl phosphate  (cytosol)

3. Cytidine Diphosphoglyceride Pyrophosphorylase (rxn36659_c), EC 2.7.7.41
   (2R)-2,3-bis(octadecanoyloxy)propyl phosphate + CTP => CDP-1,2-dioctadecanoylglycerol + PPi  (cytosol)